EMBL GEMs Neglecta timonensis SN17: Transport, Outer Membrane
Organism: Neglecta timonensis SN17
3 reactions and 1 gene.
The model file names no subsystems; reactions are grouped by the subsystem or pathway that their identifiers have in BiGG, VMH, KEGG or MetaCyc, so a group may be only a fragment of its pathway.

- Fe-enterobactin [extracellular space] + H+ [periplasm] → H+ [cytosol] + Fe-enterobactin [periplasm]. Fe-enterobactin transport via ton system (extracellular), no gene assigned.
- 4-Hydroxyphenylacetate [extracellular space] ⇌ 4-Hydroxyphenylacetate [periplasm]. 4-hydroxyphenylacetate transport via diffusion (extracellular to periplasm), encoded by BN3911_RS07550 [WP_066863529_1].
- Tetradecenoate (n-C14:1) [extracellular space] → Tetradecenoate (n-C14:1) [periplasm]. Tetradecenoate transport via facilitated irreversible diffusion (extracellular to periplasm), no gene assigned.